One subsystem of AGORA2 Escherichia coli EC4437, a genome-scale metabolic model of Escherichia coli EC4437, version 2.01: 15 reactions and 20 genes.

1. 3,4-Dihydroxy-2-butanone-4-phosphate synthase, EC 4.1.99.12
   D-ribulose 5-phosphate(2-) → 3,4-dihydroxy-2-butanone 4-phosphate + Formate + H+  (cytosol)
   Genes: 1005533.3.3977_6.peg
   MetaNetX MNXR26412

2. riboflavin synthase, EC 2.5.1.9
   4-(1-D-Ribitylamino)-5-aminouracil + 3,4-dihydroxy-2-butanone 4-phosphate → 6,7-Dimethyl-8-(1-D-ribityl)lumazine + 2 H2O + phosphate  (cytosol)
   Genes: 1005533.3.678_8.peg
   MetaNetX MNXR82301

3. riboflavin synthase, EC 2.5.1.9
   2 6,7-Dimethyl-8-(1-D-ribityl)lumazine → 4-(1-D-Ribitylamino)-5-aminouracil + Riboflavin  (cytosol)
   Genes: 1005533.3.2329_10.peg
   MetaNetX MNXR84099

4. Riboflavin Kinase, EC 2.7.1.26
   ATP + Riboflavin → ADP + FMN + H+  (cytosol)
   Genes: 1005533.3.236_19_17.peg
   KEGG R00549; MetaNetX MNXR103429

5. Acid Phosphatase (FMN), EC 3.1.3.2
   FMN + H2O → phosphate + Riboflavin  (cytosol)
   Genes: WP_000985542.1 or WP_000114286.1
   MetaNetX MNXR68280

6. FMN Adenylyltransferase, EC 2.7.7.2
   ATP + FMN + H+ → FAD + Diphosphate  (cytosol)
   Genes: 1005533.3.236_19_17.peg
   Rhea 17240; KEGG R00161; MetaNetX MNXR95501

7. FMN reductase, EC 1.5.1.29
   FMN + H+ + NADH → Reduced FMN + NAD+  (cytosol)
   Genes: WP_001028088.1 or ECEC4437_RS19410
   MetaNetX MNXR69003

8. diaminohydroxyphosphoribosylaminopryrimidine deaminase (25drapp), EC 3.5.4.26
   2,5-Diamino-6-(ribosylamino)-4-(3H)-pyrimidinone 5-phosphate + H2O + H+ → 5-Amino-6-(5-phosphoribosylamino)uracil + Ammonium  (cytosol)
   Genes: 1005533.3.677_2_5.peg

9. 5-amino-6-(5-phosphoribosylamino)uracil reductase, EC 1.1.1.193
   5-Amino-6-(5-phosphoribosylamino)uracil + H+ + NADPH → 5-Amino-6-(5-phosphoribitylamino)uracil + NADP+  (cytosol)
   Genes: 1005533.3.677_2_5.peg
   MetaNetX MNXR745

10. pyrimidine phosphatase, EC 3.1.3.-
   5-Amino-6-(5-phosphoribitylamino)uracil + H2O → 4-(1-D-Ribitylamino)-5-aminouracil + phosphate  (cytosol)
   Genes: WP_001302045.1
   MetaNetX MNXR4352

11. Ferroxidase, EC 1.16.3.1
   4 Fe2+ + 4 H+ + O2 → 4 Fe3+ + 2 H2O  (cytosol)
   Genes: ECEC4437_RS20050
   MetaNetX MNXR2250

12. GTP cyclohydrolase II, EC 3.5.4.25
   GTP + 3 H2O → 2,5-Diamino-6-hydroxy-4-(5-phosphoribosylamino)-pyrimidine + Formate + 2 H+ + Diphosphate  (cytosol)
   Genes: 1005533.3.1928.peg
   MetaNetX MNXR2835

13. diaminohydroxyphosphoribosylaminopyrimidine deaminase, EC 3.5.4.26
   2,5-Diamino-6-hydroxy-4-(5-phosphoribosylamino)-pyrimidine + H2O + H+ → 5-Amino-6-(5-phosphoribosylamino)uracil + Ammonium  (cytosol)
   Genes: (ECEC4437_RS22155 and ECEC4437_RS22155) or (ECEC4437_RS07365 or WP_010917852.1)
   MetaNetX MNXR82287

14. GTP diphosphokinase, EC 2.7.6.5
   ATP + GTP → AMP + Guanosine 3-diphosphate 5-triphosphate + H+  (cytosol)
   Genes: ECEC4437_RS07910 or ECEC4437_RS03485 or WP_000226815.1
   MetaNetX MNXR69192

15. 5-Nucleotidase (dTMP), EC 3.1.3.35, 3.1.3.5, 3.1.3.89
   H2O + NMN → phosphate + N-Ribosylnicotinamide  (cytosol)
   Genes: ECEC4437_RS21815 or ECEC4437_RS0128495
   MetaNetX MNXR15016

Subsystem: Vitamin B2 metabolism